Nitrogen metabolism in Geobacillus sp. (strain Y412MC61)
Subsystem of Path2Models BMID000000141222, a genome-scale metabolic model of Geobacillus sp. (strain Y412MC61). It holds 24 reactions and 40 genes.
The model assigns no subsystems; reactions are grouped by the KEGG pathway of their KEGG reaction, so a group may be only a fragment of its pathway. Arrows are two-way because the pipeline did not curate directions.

- H(+) + L-glutamine zwitterion + ADP + phosphate <=> NH4(+) + ATP + L-glutamate in the intracellular. L-Glutamate:ammonia ligase (ADP-forming) (EC 6.3.1.2), encoded by GYMC61_2117 or GYMC61_2480 or GYMC61_2961 or MetaCyc_GI3L_2210_MONOMER or MetaCyc_GI3L_2575_MONOMER.
- H(+) + 2-oxoglutarate + L-glutamine zwitterion + NADPH <=> NADP(+) + 2 L-glutamate in the intracellular. L-Glutamate:NADP+ oxidoreductase (transaminating) (EC 1.4.1.13), encoded by GYMC61_2212 or GYMC61_2224 or GYMC61_2225 or GYMC61_0445 or GYMC61_0507 or GYMC61_1045 or GYMC61_1505 or GYMC61_1694 or MetaCyc_GI3L_2319_MONOMER.
- H(+) + NADH(2-) + 2-oxoglutarate + L-glutamine zwitterion <=> NAD(+) + 2 L-glutamate in the intracellular. L-glutamate:NAD+ oxidoreductase (transaminating) (EC 1.4.1.14), encoded by GYMC61_2212 or GYMC61_2224 or GYMC61_2225 or GYMC61_0445 or GYMC61_0507 or GYMC61_1045 or GYMC61_1505 or GYMC61_1694 or MetaCyc_GI3L_2319_MONOMER.
- H2O + NAD(+) + L-glutamate <=> H(+) + NADH(2-) + NH4(+) + 2-oxoglutarate in the intracellular. L-glutamate:NAD+ oxidoreductase (deaminating) (EC 1.4.1.2, 1.4.1.3, 1.4.1.4), encoded by GYMC61_0445 or GYMC61_1045 or GYMC61_0507 or GYMC61_2212 or GYMC61_2224 or GYMC61_2225.
- H2O + NADP(+) + L-glutamate <=> H(+) + NH4(+) + 2-oxoglutarate + NADPH in the intracellular. L-Glutamate:NADP+ oxidoreductase (deaminating) (EC 1.4.1.13, 1.4.1.2, 1.4.1.3, 1.4.1.4), encoded by GYMC61_0445 or GYMC61_0507 or GYMC61_1045 or GYMC61_2212 or GYMC61_2224 or GYMC61_2225 or MetaCyc_GI3L_2319_MONOMER.
- 2 H(+) + 2 reduced ferredoxin + 2-oxoglutarate + L-glutamine zwitterion <=> 2 oxidized ferredoxin + 2 L-glutamate in the intracellular. L-glutamate:ferredoxin oxidoreductase (transaminating) (EC 1.4.7.1), encoded by MetaCyc_GI3L_2319_MONOMER or MetaCyc_GI3L_2318_MONOMER.
- nitrite + 2 oxidized ferredoxin + H2O <=> 2 reduced ferredoxin + nitrate in the intracellular. nitrite:ferredoxin oxidoreductase (EC 1.7.7.2), encoded by GYMC61_2635 or GYMC61_2636 or GYMC61_2637 or GYMC61_2638 or GYMC61_2676 or MetaCyc_GI3L_2742_MONOMER.
- 7 H(+) + nitrite + 6 reduced ferredoxin <=> NH4(+) + 6 oxidized ferredoxin + 2 H2O in the intracellular. Ammonia:ferredoxin oxidoreductase (EC 1.7.7.1), encoded by GYMC61_2677 or GYMC61_2678.
- 5 H(+) + 3 NADH(2-) + nitrite <=> NH4(+) + 2 H2O + 3 NAD(+) in the intracellular. NIRBD-RXN.c (EC 1.6.6.-, 1.7.1.4), encoded by GYMC61_2677 or GYMC61_2678.
- H(+) + NADH(2-) + nitrate <=> nitrite + H2O + NAD(+) in the intracellular. nitrite:NAD+ oxidoreductase (EC 1.17.3.2, 1.7.1.1, 1.7.1.2), encoded by GYMC61_2635 or GYMC61_2636 or GYMC61_2637 or GYMC61_2638 or GYMC61_2676.
- H2O + dinitrogen oxide + NAD(+) <=> H(+) + NADH(2-) + 2 nitric oxide in the intracellular. nitrous-oxide:NAD+ oxidoreductase (EC 1.7.1.14, 1.7.2.5, 1.7.99.7), encoded by GYMC61_1556.
- H2O + 2 ferricytochrome c + dinitrogen oxide <=> 2 H(+) + 2 nitric oxide + 2 ferrocytochrome c in the intracellular. nitrous-oxide:ferricytochrome-c oxidoreductase (EC 1.7.2.5), encoded by GYMC61_1556.
- 6 H(+) + nitrite + 6 ferrocytochrome c <=> NH4(+) + 2 H2O + 6 ferricytochrome c in the intracellular. ammonia:ferricytochrome-c oxidoreductase (EC 1.7.2.2), encoded by GYMC61_2677 or GYMC61_2678.
- 5 H(+) + nitrite + 3 NADPH <=> NH4(+) + 2 H2O + 3 NADP(+) in the intracellular. Nitrite reductase (NAD(P)H) (EC 1.7.1.4), encoded by GYMC61_2677 or GYMC61_2678 or MetaCyc_GI3L_2784_MONOMER or MetaCyc_GI3L_2783_MONOMER.
- H(+) + nitrate + NADPH <=> nitrite + H2O + NADP(+) in the intracellular. nitrite:NADP+ oxidoreductase (EC 1.7.1.1, 1.7.1.2, 1.7.1.3), encoded by GYMC61_2635 or GYMC61_2636 or GYMC61_2637 or GYMC61_2638 or GYMC61_2676 or MetaCyc_GI3L_2742_MONOMER.
- H2O + NADP(+) + dinitrogen oxide <=> H(+) + 2 nitric oxide + NADPH in the intracellular. nitrous-oxide:NADP+ oxidoreductase (EC 1.7.1.14, 1.7.2.5), encoded by GYMC61_1556.
- dinitrogen oxide + dinitrogen <=> hydrogen azide + nitric oxide in the intracellular. R09808 (EC 1.7.1.14), encoded by GYMC61_1556.
- H2O + dinitrogen oxide <=> NH4(+) + nitric oxide in the intracellular. R09809 (EC 1.7.1.14), encoded by GYMC61_1556.
- 3 H(+) + carbamoyl phosphate(2-) + 2 ADP + phosphate <=> CO(2) + NH4(+) + H2O + 2 ATP in the intracellular. Carbon-dioxide:ammonia ligase (ADP-forming,carbamate-phosphorylating) (EC 6.3.4.16), encoded by MetaCyc_GI3L_1689_MONOMER or MetaCyc_GI3L_1690_MONOMER or MetaCyc_GI3L_2009_MONOMER or MetaCyc_GI3L_2010_MONOMER.
- H(+) + bicarbonate <=> CO(2) + H2O in the intracellular. carbonate hydro-lyase (carbon-dioxide-forming) (EC 1.6.5.4, 4.2.1.1), no gene assigned.
- 2 H2O + a nitrile <=> NH4(+) + fatty acid anion in the intracellular. Nitrile aminohydrolase (EC 3.5.5.1, 3.5.5.2, 3.5.5.5, 3.5.5.7), encoded by MetaCyc_GI3L_1836_MONOMER or MetaCyc_GI3L_2305_MONOMER or MetaCyc_GI3L_2866_MONOMER or MetaCyc_GI3L_3632_MONOMER.
- formamide + H2O <=> NH4(+) + formate in the intracellular. Formamide amidohydrolase (EC 3.5.1.49), encoded by MetaCyc_GI3L_447_MONOMER or MetaCyc_GI3L_2278_MONOMER.
- nitrite + H2O + an oxidized electron acceptor <=> nitrate + AH2 in the intracellular. nitrite:acceptor oxidoreductase (EC 1.7.99.4), encoded by GYMC61_2635 or GYMC61_2636 or GYMC61_2637 or GYMC61_2638 or GYMC61_2676 or MetaCyc_GI3L_2742_MONOMER or MetaCyc_GI3L_2741_MONOMER or MetaCyc_GI3L_2743_MONOMER or MetaCyc_GI3L_2744_MONOMER.
- H(+) + nitrite + H2O + flavin mononucleotide + acetaldehyde <=> FMNH2 + nitroethane + dioxygen in the intracellular. ethylnitronate:oxygen 2-oxidoreductase (nitrite-forming) (EC 1.13.12.16), encoded by GYMC61_2684.

Genes: GYMC61_2212, GYMC61_2224, GYMC61_2225, GYMC61_0445, GYMC61_0507, GYMC61_1045, GYMC61_1505, GYMC61_1694, MetaCyc_GI3L_2319_MONOMER, GYMC61_2117, GYMC61_2480, GYMC61_2961, MetaCyc_GI3L_2210_MONOMER, MetaCyc_GI3L_2575_MONOMER, GYMC61_2635, GYMC61_2636, GYMC61_2637, GYMC61_2638, GYMC61_2676, MetaCyc_GI3L_2742_MONOMER, MetaCyc_GI3L_2741_MONOMER, MetaCyc_GI3L_2743_MONOMER, MetaCyc_GI3L_2744_MONOMER, GYMC61_2684, GYMC61_2677, GYMC61_2678, MetaCyc_GI3L_2784_MONOMER, MetaCyc_GI3L_2783_MONOMER, GYMC61_1556, MetaCyc_GI3L_1689_MONOMER, MetaCyc_GI3L_1690_MONOMER, MetaCyc_GI3L_2009_MONOMER, MetaCyc_GI3L_2010_MONOMER, MetaCyc_GI3L_1836_MONOMER, MetaCyc_GI3L_2305_MONOMER, MetaCyc_GI3L_2866_MONOMER, MetaCyc_GI3L_3632_MONOMER, MetaCyc_GI3L_2318_MONOMER, MetaCyc_GI3L_447_MONOMER, MetaCyc_GI3L_2278_MONOMER